# Valine, leucine and isoleucine biosynthesis - Klebsiella pneumoniae blaNDM-1
KEGG pathway kpb00290
Organism: Klebsiella pneumoniae blaNDM-1 (Prokaryotes > Bacteria > Enterobacteria > Klebsiella)
Derived from the reference map by orthology, which does not show that the pathway is active here.
Class: Metabolism > Amino acid metabolism

Valine/isoleucine biosynthesis, pyruvate => valine / 2-oxobutanoate => isoleucine (module M00019, complete in this genome):
1) Pyruvate => (S)-2-Acetolactate. (S)-2-Acetolactate + CO2 <=> 2 Pyruvate (R00226, EC 2.2.1.6). Catalysed by acetolactate synthase I/II/III large subunit: FH42_17695, FH42_16760, FH42_21230, FH42_11445, FH42_12770, FH42_06395; acetolactate synthase I/III small subunit: FH42_16755, ilvH (FH42_21235); acetolactate synthase II small subunit: ilvM (FH42_17700).
2) (S)-2-Acetolactate <=> 3-Hydroxy-3-methyl-2-oxobutanoic acid (R05071, EC 1.1.1.86). Catalysed by ketol-acid reductoisomerase: FH42_17725.
3) 3-Hydroxy-3-methyl-2-oxobutanoic acid <=> (R)-2,3-Dihydroxy-3-methylbutanoate. (R)-2,3-Dihydroxy-3-methylbutanoate + NADP+ <=> 3-Hydroxy-3-methyl-2-oxobutanoic acid + NADPH + H+ (R04440, EC 1.1.1.86). Catalysed by ketol-acid reductoisomerase: FH42_17725.
* Alternative to steps 2-3: (S)-2-Acetolactate => (R)-2,3-Dihydroxy-3-methylbutanoate. (R)-2,3-Dihydroxy-3-methylbutanoate + NADP+ <=> (S)-2-Acetolactate + NADPH + H+ (R04439, EC 1.1.1.86). Catalysed by ketol-acid reductoisomerase: FH42_17725.
4) (R)-2,3-Dihydroxy-3-methylbutanoate => 3-Methyl-2-oxobutanoic acid. (R)-2,3-Dihydroxy-3-methylbutanoate <=> 3-Methyl-2-oxobutanoic acid + H2O (R04441, EC 4.2.1.9). Catalysed by dihydroxy-acid dehydratase: FH42_17710.
5) 3-Methyl-2-oxobutanoic acid => L-Valine. L-Valine + 2-Oxoglutarate <=> 3-Methyl-2-oxobutanoic acid + L-Glutamate (R01214, EC 2.6.1.42). Catalysed by branched-chain amino acid aminotransferase: FH42_17705.
6) New starting compound: 2-Oxobutanoate => (S)-2-Aceto-2-hydroxybutanoate. Pyruvate + 2-Oxobutanoate <=> (S)-2-Aceto-2-hydroxybutanoate + CO2 (R08648, EC 2.2.1.6). Catalysed by acetolactate synthase I/II/III large subunit: FH42_17695, FH42_16760, FH42_21230, FH42_11445, FH42_12770, FH42_06395; acetolactate synthase I/III small subunit: FH42_16755, ilvH; acetolactate synthase II small subunit: ilvM.
7) (S)-2-Aceto-2-hydroxybutanoate <=> (R)-3-Hydroxy-3-methyl-2-oxopentanoate (R05069, EC 1.1.1.86). Catalysed by ketol-acid reductoisomerase: FH42_17725.
8) (R)-3-Hydroxy-3-methyl-2-oxopentanoate <=> (R)-2,3-Dihydroxy-3-methylpentanoate. (R)-2,3-Dihydroxy-3-methylpentanoate + NADP+ <=> (R)-3-Hydroxy-3-methyl-2-oxopentanoate + NADPH + H+ (R05068, EC 1.1.1.86). Catalysed by ketol-acid reductoisomerase: FH42_17725.
9) (R)-2,3-Dihydroxy-3-methylpentanoate => (S)-3-Methyl-2-oxopentanoic acid. (R)-2,3-Dihydroxy-3-methylpentanoate <=> (S)-3-Methyl-2-oxopentanoic acid + H2O (R05070, EC 4.2.1.9). Catalysed by dihydroxy-acid dehydratase: FH42_17710.
10) (S)-3-Methyl-2-oxopentanoic acid => L-Isoleucine. L-Isoleucine + 2-Oxoglutarate <=> (S)-3-Methyl-2-oxopentanoic acid + L-Glutamate (R02199, EC 2.6.1.42). Catalysed by branched-chain amino acid aminotransferase: FH42_17705.

Leucine biosynthesis, 2-oxoisovalerate => 2-oxoisocaproate (module M00432, complete in this genome):
1) 3-Methyl-2-oxobutanoic acid + Acetyl-CoA => alpha-Isopropylmalate. alpha-Isopropylmalate + CoA <=> Acetyl-CoA + 3-Methyl-2-oxobutanoic acid + H2O (R01213, EC 2.3.3.13). Catalysed by 2-isopropylmalate synthase: FH42_21220, FH42_11095.
2) alpha-Isopropylmalate <=> (2R,3S)-3-Isopropylmalate. alpha-Isopropylmalate <=> 2-Isopropylmaleate + H2O (R03968, EC 4.2.1.33). Catalysed by 3-isopropylmalate/(R)-2-methylmalate dehydratase large subunit: FH42_21210; 3-isopropylmalate/(R)-2-methylmalate dehydratase small subunit: leuD (FH42_21205). Then: (2R,3S)-3-Isopropylmalate <=> 2-Isopropylmaleate + H2O (R04001, EC 4.2.1.33). Catalysed by 3-isopropylmalate/(R)-2-methylmalate dehydratase large subunit: FH42_21210; 3-isopropylmalate/(R)-2-methylmalate dehydratase small subunit: leuD.
3) (2R,3S)-3-Isopropylmalate => 4-Methyl-2-oxopentanoate. (2R,3S)-3-Isopropylmalate + NAD+ <=> (2S)-2-Isopropyl-3-oxosuccinate + NADH + H+ (R04426, EC 1.1.1.85). Catalysed by 3-isopropylmalate dehydrogenase: FH42_21215. Then: 4-Methyl-2-oxopentanoate + CO2 <=> (2S)-2-Isopropyl-3-oxosuccinate (R01652). Non-enzymatic.

Isoleucine biosynthesis, pyruvate => 2-oxobutanoate (module M00535, partly present):
1) Pyruvate => (R)-2-Methylmalate. Reaction R07399. No gene is listed for this step.
2) (R)-2-Methylmalate => 2-Methylmaleate. (R)-2-Methylmalate <=> 2-Methylmaleate + H2O (R03896, EC 4.2.1.35). Catalysed by 3-isopropylmalate/(R)-2-methylmalate dehydratase large subunit: FH42_21210; 3-isopropylmalate/(R)-2-methylmalate dehydratase small subunit: leuD.
3) 2-Methylmaleate => D-erythro-3-Methylmalate. 2-Methylmaleate + H2O <=> D-erythro-3-Methylmalate (R03898, EC 4.2.1.35). Catalysed by 3-isopropylmalate/(R)-2-methylmalate dehydratase large subunit: FH42_21210; 3-isopropylmalate/(R)-2-methylmalate dehydratase small subunit: leuD.
4) D-erythro-3-Methylmalate => 2-Oxobutanoate. 2-Oxobutanoate + CO2 + NADH + H+ <=> D-erythro-3-Methylmalate + NAD+ (R00994, EC 1.1.1.85). Catalysed by 3-isopropylmalate dehydrogenase: FH42_21215.

Further reactions:
* L-Threonine => 2-Oxobutanoate. L-Threonine <=> 2-Oxobutanoate + Ammonia (R00996, EC 4.3.1.19). Catalysed by threonine dehydratase: FH42_17715, FH42_07550.
* 3-Methyl-2-oxobutanoic acid <=> L-Valine. L-Valine + Pyruvate <=> 3-Methyl-2-oxobutanoic acid + L-Alanine (R01215, EC 2.6.1.66). Catalysed by valine--pyruvate aminotransferase: avtA (FH42_16020); alanine-synthesizing transaminase: FH42_09520.
* L-Leucine <=> 4-Methyl-2-oxopentanoate. L-Leucine + 2-Oxoglutarate <=> 4-Methyl-2-oxopentanoate + L-Glutamate (R01090, EC 2.6.1.42). Catalysed by branched-chain amino acid aminotransferase: FH42_17705.

Compounds on the reference map, across all species:
Pyruvate; Acetyl-CoA; 2-Oxobutanoate; L-Leucine; 3-Methyl-2-oxobutanoic acid; L-Valine; L-Threonine; 4-Methyl-2-oxopentanoate; L-Isoleucine; (S)-3-Methyl-2-oxopentanoic acid; 2-Methylmaleate; alpha-Isopropylmalate; (R)-2-Methylmalate; 2-Isopropylmaleate; 3-Hydroxy-3-methyl-2-oxobutanoic acid; (2S)-2-Isopropyl-3-oxosuccinate; (R)-2,3-Dihydroxy-3-methylbutanoate; (2R,3S)-3-Isopropylmalate; (S)-2-Aceto-2-hydroxybutanoate; (R)-2,3-Dihydroxy-3-methylpentanoate; (S)-2-Acetolactate; D-erythro-3-Methylmalate; (R)-3-Hydroxy-3-methyl-2-oxopentanoate

Modules complete in this genome:
* Valine/isoleucine biosynthesis, pyruvate => valine / 2-oxobutanoate => isoleucine (M00019)
* Isoleucine biosynthesis, threonine => 2-oxobutanoate => isoleucine (M00570)
* Leucine biosynthesis, 2-oxoisovalerate => 2-oxoisocaproate (M00432)

Related pathways:
* Glycine, serine and threonine metabolism; Valine, leucine and isoleucine degradation; Pyruvate metabolism
